One subsystem of AGORA2 Enterococcus faecalis SF24396, a genome-scale metabolic model of Enterococcus faecalis SF24396, version 2.01: 21 reactions and 17 genes.

1. Deoxyribokinase, EC 2.7.1.15
   ATP + 2-deoxy-D-ribose => 2-deoxy-D-ribose 5-phosphate(2-) + ADP + proton  (cytosol)
   Genes: UMO_RS15455
   Rhea 30874; KEGG R02750; MetaNetX MNXR97781

2. 2-Deoxy-D-ribose-5-phosphate acetaldehyde-lyase, EC 4.1.2.4
   2-deoxy-D-ribose 5-phosphate(2-) <=> Acetaldehyde + Glyceraldehyde 3-phosphate  (cytosol)
   Genes: UMO_RS04135
   MetaNetX MNXR50871

3. Transketolase, EC 2.2.1.1
   alpha-D-Ribose 5-phosphate + D-xylulose 5-phosphate(2-) <=> Glyceraldehyde 3-phosphate + Sedoheptulose 7-phosphate  (cytosol)
   Genes: 1158665.3.1391_42.peg
   MetaNetX MNXR104868

4. Transketolase, EC 2.2.1.1
   D-Erythrose 4-phosphate + D-xylulose 5-phosphate(2-) <=> D-Fructose 6-phosphate + Glyceraldehyde 3-phosphate  (cytosol)
   Genes: 1158665.3.1391_42.peg
   KEGG R01830; MetaNetX MNXR104869

5. ATPSedoheptulose 7-phosphate 1-phosphotransferase, EC 2.7.1.11
   ATP + Sedoheptulose 7-phosphate => ADP + proton + Sedoheptulose 1,7-bisphosphate  (cytosol)
   Genes: UMO_RS07890
   MetaNetX MNXR4174

6. Sedoheptulose 1,7-bisphosphate D-glyceraldehyde-3-phosphate-lyase, EC 4.1.2.13
   Sedoheptulose 1,7-bisphosphate <=> Dihydroxyacetone phosphate + D-Erythrose 4-phosphate  (cytosol)
   Genes: UMO_RS08560
   MetaNetX MNXR2186

7. 2-Deoxy-D-Ribose 1-Phosphate 1, 5-Phosphomutase Ec:5.4.2.7
   2-Deoxy-D-ribose 1-phosphate <=> 2-deoxy-D-ribose 5-phosphate(2-)  (cytosol)
   Genes: UMO_RS04200
   MetaNetX MNXR4396

8. glucose 6-phosphate dehydrogenase
   D-Glucose 6-phosphate + Nicotinamide adenine dinucleotide phosphate => 6-phospho-D-glucono-1,5-lactone + proton + Nicotinamide adenine dinucleotide phosphate - reduced  (cytosol)
   Genes: UMO_RS07690

9. 6-Phosphogluconolactonase, EC 3.1.1.31
   6-phospho-D-glucono-1,5-lactone + Water => 6-Phospho-D-gluconate + proton  (cytosol)
   Genes: 1158665.3.1642_32.peg
   Rhea 12559; KEGG R02035; MetaNetX MNXR102539

10. 6-phosphogluconate dehydratase, EC 4.2.1.12
   6-Phospho-D-gluconate => 2-Dehydro-3-deoxy-D-gluconate 6-phosphate + Water  (cytosol)
   MetaNetX MNXR1874

11. 2-dehydro-3-deoxy-phosphogluconate aldolase, EC 4.1.2.14
   2-Dehydro-3-deoxy-D-gluconate 6-phosphate => Glyceraldehyde 3-phosphate + Pyruvate  (cytosol)

12. Phosphogluconate Dehydrogenase, EC 1.1.1.351, 1.1.1.44
   6-Phospho-D-gluconate + Nicotinamide adenine dinucleotide phosphate => Carbon dioxide + Nicotinamide adenine dinucleotide phosphate - reduced + D-ribulose 5-phosphate(2-)  (cytosol)
   Genes: 1158665.3.2574_18.peg or 1158665.3.935_18.peg
   Rhea 10119; KEGG R01528; MetaNetX MNXR100389

13. Ribulose 5-Phosphate 3-Epimerase, EC 5.1.3.1
   D-ribulose 5-phosphate(2-) <=> D-xylulose 5-phosphate(2-)  (cytosol)
   Genes: UMO_RS16175 or UMO_RS09975
   KEGG R01529; MetaNetX MNXR104083

14. Ribose-5-Phosphate Isomerase, EC 5.3.1.6
   alpha-D-Ribose 5-phosphate <=> D-ribulose 5-phosphate(2-)  (cytosol)
   Genes: 1158665.3.216_39.peg
   MetaNetX MNXR104084

15. Glucose dehydrogenase (ubiquinone-8 as acceptor)
   D-glucose [extracellular space] + Water [extracellular space] + Ubiquinone-8 [cytosol] => D-gluconate [extracellular space] + proton [extracellular space] + Ubiquinol-8 [cytosol]
   MetaNetX MNXR94190

16. gluconokinase, EC 2.7.1.12
   ATP + D-gluconate => 6-Phospho-D-gluconate + ADP + proton  (cytosol)
   Genes: UMO_RS16675
   Rhea 19436; KEGG R01737; MetaNetX MNXR100390

17. beta-D-Glucose:NAD+ 1-oxoreductase, EC 1.1.1.47
   beta D-glucose + Nicotinamide adenine dinucleotide <=> Gluconolactone + proton + Nicotinamide adenine dinucleotide - reduced  (cytosol)
   Genes: 1158665.3.128_16.peg
   MetaNetX MNXR14840

18. beta-D-Glucose:NADP+ 1-oxoreductase, EC 1.1.1.47
   beta D-glucose + Nicotinamide adenine dinucleotide phosphate <=> Gluconolactone + proton + Nicotinamide adenine dinucleotide phosphate - reduced  (cytosol)
   Genes: 1158665.3.128_16.peg
   MetaNetX MNXR6068

19. Phosphopentomutase, EC 5.4.2.-, 5.4.2.2, 5.4.2.7
   alpha-D-Ribose 1-phosphate <=> alpha-D-Ribose 5-phosphate  (cytosol)
   Genes: UMO_RS04200
   MetaNetX MNXR103115

20. Phosphoribosylpyrophosphate Synthetase, EC 2.7.6.1
   ATP + alpha-D-Ribose 5-phosphate <=> AMP + proton + 5-Phospho-alpha-D-ribose 1-diphosphate  (cytosol)
   Genes: UMO_RS12285 or UMO_RS16385
   MetaNetX MNXR103215

21. Ribokinase, EC 2.7.1.15
   ATP + D-ribose => ADP + proton + alpha-D-Ribose 5-phosphate  (cytosol)
   Genes: UMO_RS15455
   MetaNetX MNXR103431

Genes: UMO_RS15455, UMO_RS04135, UMO_RS08560, UMO_RS07690, 1158665.3.2574_18.peg, 1158665.3.935_18.peg, UMO_RS16675, 1158665.3.128_16.peg, UMO_RS07890, 1158665.3.1642_32.peg, UMO_RS04200, UMO_RS12285, UMO_RS16385, UMO_RS16175, UMO_RS09975, 1158665.3.216_39.peg, 1158665.3.1391_42.peg

Subsystem: Pentose phosphate pathway